One subsystem of 1918507.0 (lanl/friendlyNets), a genome-scale metabolic model of Candidatus Phosphitivorax anaerolimi: 6 reactions and 1 gene.
The model file names no subsystems; reactions are grouped by the subsystem or pathway that their identifiers have in BiGG, VMH, KEGG or MetaCyc, so a group may be only a fragment of its pathway.

- FAD + Octanoyl-CoA + H+ <=> FADH2 + (2E)-Octenoyl-CoA in the cytosol. Octanoyl-CoA:oxygen 2-oxidoreductase (EC 1.3.3.6, 1.3.99.-, 1.3.99.13), encoded by MDA3785338.1.
- Lauroyl-CoA + FAD + H+ <=> (2E)-Dodecenoyl-CoA + FADH2 in the cytosol. Lauroyl-CoA:(acceptor) 2,3-oxidoreductase (EC 1.3.3.6, 1.3.99.-, 1.3.99.13), encoded by MDA3785338.1.
- Decanoyl-CoA + FAD + H+ <=> (2E)-Decenoyl-CoA + FADH2 in the cytosol. Decanoyl-CoA:(acceptor) 2,3-oxidoreductase (EC 1.3.3.6, 1.3.99.-, 1.3.99.13), encoded by MDA3785338.1.
- Crotonyl-CoA + FADH2 => Butyryl-CoA + FAD + H+ in the cytosol. Butanoyl-CoA:oxygen 2-oxidoreductase (EC 1.3.3.6, 1.3.8.1, 1.3.99.-), encoded by MDA3785338.1.
- FAD + H+ + Palmitoyl-CoA <=> (2E)-Hexadecenoyl-CoA + FADH2 in the cytosol. Palmitoyl-CoA:oxygen 2-oxidoreductase (EC 1.3.3.6, 1.3.8.9, 1.3.99.-), encoded by MDA3785338.1.
- Hexanoyl-CoA + FAD + H+ <=> (2E)-Hexenoyl-CoA + FADH2 in the cytosol. Hexanoyl-CoA:(acceptor) 2,3-oxidoreductase (EC 1.3.3.6, 1.3.8.1, 1.3.99.-), encoded by MDA3785338.1.

Subsystem: Fatty Acid Degradation